Path2Models BMID000000142243: Glycolysis / Gluconeogenesis
Organism: Desulfitobacterium dichloroeliminans (strain LMG P-21439 / DCA1)
36 reactions and 34 genes.
The model assigns no subsystems; reactions are grouped by the KEGG pathway of their KEGG reaction, so a group may be only a fragment of its pathway. Arrows are two-way because the pipeline did not curate directions.

1. D-fructose-1,6-bisphosphate D-glyceraldehyde-3-phosphate-lyase (glycerone-phosphate-forming), EC 4.1.2.13
   D-fructofuranose 1,6-bisphosphate(4-) <-> D-glyceraldehyde 3-phosphate + glycerone phosphate  (intracellular)
   Genes: Desdi_3051 or Desdi_3462

2. D-glyceraldehyde-3-phosphate:NAD+ oxidoreductase (phosphorylating), EC 1.2.1.12, 1.2.1.13, 1.2.1.59
   H(+) + NADH(2-) + 3-phosphonato-D-glyceroyl phosphate(4-) <-> D-glyceraldehyde 3-phosphate + NAD(+) + phosphate  (intracellular)
   Genes: Desdi_1885 or Desdi_1905

3. D-glyceraldehyde-3-phosphate aldose-ketose-isomerase, EC 5.3.1.1
   glycerone phosphate <-> D-glyceraldehyde 3-phosphate  (intracellular)
   Genes: Desdi_3369

4. D-glyceraldehyde-3-phosphate:NADP+ oxidoreductase (phosphorylating), EC 1.2.1.13, 1.2.1.59
   H(+) + 3-phosphonato-D-glyceroyl phosphate(4-) + NADPH <-> NADP(+) + D-glyceraldehyde 3-phosphate + phosphate  (intracellular)
   Genes: Desdi_1885 or Desdi_1905

5. Ethanol:NADP+ oxidoreductase, EC 1.1.1.1, 1.1.1.184, 1.1.1.191, 1.1.1.2, 1.1.1.21, 1.1.1.215, 1.1.1.263, 1.1.1.265, 1.1.1.283, 1.1.1.71, 1.1.1.72, 1.1.1.79, 1.1.1.91
   H(+) + NADPH + acetaldehyde <-> ethanol + NADP(+)  (intracellular)
   Genes: Desdi_1621 or Desdi_2924

6. ethanol:NAD+ oxidoreductase, EC 1.1.1.1, 1.1.1.6, 1.1.1.71, 1.1.1.78
   H(+) + NADH(2-) + acetaldehyde <-> ethanol + NAD(+)  (intracellular)
   Genes: Desdi_1621 or Desdi_2924

7. ethanol:cytochrome c oxidoreductase, EC 1.1.2.8
   2 H(+) + 2 ferrocytochrome c + acetaldehyde <-> 2 ferricytochrome c + ethanol  (intracellular)
   Genes: Desdi_1621 or Desdi_2924

8. ethanol:cytochrome c oxidoreductase, EC 1.1.2.7
   2 H(+) + 2 a reduced cytochrome cL + acetaldehyde <-> ethanol + 2 Cytochrome cL  (intracellular)
   Genes: Desdi_1621 or Desdi_2924

9. enzyme N6-(dihydrolipoyl)lysine:NAD+ oxidoreductase, EC 1.8.1.4
   H(+) + NADH(2-) + Enzyme N6-(lipoyl)lysine <-> dihydrolipoylprotein + NAD(+)  (intracellular)
   Genes: Desdi_2817 or Desdi_1802 or Desdi_1803 or Desdi_1804 or Desdi_1805

10. acetyl-CoA:enzyme N6-(dihydrolipoyl)lysine S-acetyltransferase, EC 2.3.1.12
   dihydrolipoylprotein + acetyl-CoA(4-) <-> CoA + [Dihydrolipoyllysine-residue acetyltransferase] S-acetyldihydrolipoyllysine  (intracellular)
   Genes: Desdi_2817 or Desdi_1802 or Desdi_1803 or Desdi_1804 or Desdi_1805

11. R03270, EC 1.2.4.1
   H(+) + [Dihydrolipoyllysine-residue acetyltransferase] S-acetyldihydrolipoyllysine + Thiamine diphosphate <-> 2-Hydroxyethyl-ThPP + Enzyme N6-(lipoyl)lysine  (intracellular)
   Genes: Desdi_2817 or Desdi_1802 or Desdi_1803 or Desdi_1804 or Desdi_1805

12. pyruvate:thiamin diphosphate acetaldehydetransferase (decarboxylating), EC 1.2.4.1, 2.2.1.6, 4.1.1.1
   H(+) + H(+) + pyruvate + Thiamine diphosphate <-> CO(2) + 2-Hydroxyethyl-ThPP  (intracellular)
   Genes: Desdi_0676 or Desdi_1614 or Desdi_1615 or Desdi_2517 or Desdi_2518 or Desdi_2817 or Desdi_1802 or Desdi_1803 or Desdi_1804 or Desdi_1805

13. ATP:oxaloacetate carboxy-lyase (transphosphorylating;phosphoenolpyruvate-forming), EC 4.1.1.49
   CO(2) + ADP + phosphoenolpyruvate <-> ATP + oxaloacetate  (intracellular)
   Genes: Desdi_0913

14. GTP:oxaloacetate carboxy-lyase (adding GTP;phosphoenolpyruvate-forming), EC 4.1.1.32
   H(+) + oxaloacetate + GTP <-> CO(2) + GDP(2-) + phosphoenolpyruvate  (intracellular)
   Genes: Desdi_0913

15. pyruvate:ferredoxin 2-oxidoreductase (CoA-acetylating), EC 1.2.7.-, 1.2.7.1
   H(+) + CO(2) + reduced ferredoxin + acetyl-CoA(4-) <-> CoA + oxidized ferredoxin + pyruvate  (intracellular)
   Genes: Desdi_1802 or Desdi_1803 or Desdi_1804 or Desdi_1805 or Desdi_0024 or Desdi_3423 or Desdi_2817

16. ATP:pyruvate 2-O-phosphotransferase, EC 2.7.1.40
   pyruvate + ATP <-> H(+) + ADP + phosphoenolpyruvate  (intracellular)
   Genes: Desdi_1884 or Desdi_0078 or Desdi_0891

17. 2-phospho-D-glycerate hydro-lyase (phosphoenolpyruvate-forming), EC 4.2.1.11
   H2O + phosphoenolpyruvate <-> 2-phospho-D-glycerate  (intracellular)
   Genes: Desdi_3367

18. 2-Phospho-D-glycerate 2,3-phosphomutase, EC 5.4.2.1, 5.4.2.4
   3-phospho-D-glycerate <-> 2-phospho-D-glycerate  (intracellular)
   Genes: Desdi_2064 or Desdi_3368

19. ITP:oxaloacetate carboxy-lyase (adding ITP; phosphoenolpyruvate-forming), EC 4.1.1.32, 4.1.1.49
   H(+) + CO(2) + phosphoenolpyruvate + IDP <-> ITP(3-) + oxaloacetate  (intracellular)
   Genes: Desdi_0913

20. ATP:D-fructose-6-phosphate 1-phosphotransferase, EC 2.7.1.11
   H(+) + D-fructofuranose 1,6-bisphosphate(4-) + ADP <-> ATP + beta-D-fructofuranose 6-phosphate(2-)  (intracellular)
   Genes: Desdi_1637 or Desdi_2071 or Desdi_3460

21. D-Fructose-1,6-bisphosphate 1-phosphohydrolase, EC 3.1.3.11
   H2O + D-fructofuranose 1,6-bisphosphate(4-) <-> beta-D-fructofuranose 6-phosphate(2-) + phosphate  (intracellular)
   Genes: Desdi_3460 or Desdi_1637 or Desdi_2071

22. alpha-D-Glucose 6-phosphate ketol-isomerase, EC 5.3.1.9
   beta-D-fructofuranose 6-phosphate(2-) <-> alpha-D-glucose 6-phosphate(2-)  (intracellular)
   Genes: Desdi_2208

23. alpha-D-Glucose 1-phosphate 1,6-phosphomutase, EC 5.4.2.10, 5.4.2.2, 5.4.2.5, 5.4.2.6, 5.4.2.8
   alpha-D-glucose 6-phosphate(2-) <-> alpha-D-glucose 1-phosphate(2-)  (intracellular)
   Genes: Desdi_1936

24. alpha-D-Glucose 6-phosphate ketol-isomerase, EC 5.1.3.15, 5.3.1.9
   alpha-D-glucose 6-phosphate(2-) <-> beta-D-glucose 6-phosphate(2-)  (intracellular)
   Genes: Desdi_2208

25. D-glucose-6-phosphate aldose-ketose-isomerase, EC 5.3.1.9
   beta-D-fructofuranose 6-phosphate(2-) <-> beta-D-glucose 6-phosphate(2-)  (intracellular)
   Genes: Desdi_2208

26. ATP:beta-D-glucose 6-phosphotransferase, EC 2.7.1.1, 2.7.1.2
   H(+) + beta-D-glucose 6-phosphate(2-) + ADP <-> beta-D-glucose + ATP  (intracellular)
   Genes: Desdi_2207

27. Polyphosphate:D-glucose 6-phosphotransferase, EC 2.7.1.63
   beta-D-glucose + an oligophosphate <-> an oligophosphate + beta-D-glucose 6-phosphate(2-)  (intracellular)
   Genes: Desdi_2207

28. Polyphosphate:D-glucose 6-phosphotransferase, EC 2.7.1.63
   an oligophosphate + alpha-D-glucose <-> an oligophosphate + alpha-D-glucose 6-phosphate(2-)  (intracellular)
   Genes: Desdi_2207

29. ATP:alpha-D-glucose 6-phosphotransferase, EC 2.7.1.1, 2.7.1.2
   H(+) + alpha-D-glucose 6-phosphate(2-) + ADP <-> ATP + alpha-D-glucose  (intracellular)
   Genes: Desdi_2207

30. alpha-D-Glucose 6-phosphate phosphohydrolase, EC 3.1.3.9
   H2O + alpha-D-glucose 6-phosphate(2-) <-> phosphate + alpha-D-glucose  (intracellular)
   Genes: Desdi_2207

31. ADP:D-glucose 6-phosphotransferase, EC 2.7.1.147
   H(+) + AMP + alpha-D-glucose 6-phosphate(2-) <-> ADP + alpha-D-glucose  (intracellular)
   Genes: Desdi_2207

32. ADP:D-glucose 6-phosphotransferase, EC 2.7.1.147
   H(+) + AMP + beta-D-glucose 6-phosphate(2-) <-> beta-D-glucose + ADP  (intracellular)
   Genes: Desdi_2207

33. ADP:D-fructose-6-phosphate 1-phosphotransferase, EC 2.7.1.146
   H(+) + AMP + D-fructofuranose 1,6-bisphosphate(4-) <-> ADP + beta-D-fructofuranose 6-phosphate(2-)  (intracellular)
   Genes: Desdi_1637 or Desdi_2071 or Desdi_3460

34. ATP:3-phospho-D-glycerate 1-phosphotransferase, EC 2.7.2.3
   3-phosphonato-D-glyceroyl phosphate(4-) + ADP <-> 3-phospho-D-glycerate + ATP  (intracellular)
   Genes: Desdi_3370

35. Acetate:CoA ligase (AMP-forming), EC 6.2.1.1
   diphosphate(3-) + AMP + acetyl-CoA(4-) <-> CoA + acetate + ATP  (intracellular)
   Genes: Desdi_0481

36. Acetate:CoA ligase (ADP-forming), EC 6.2.1.13
   CoA + acetate + ATP <-> acetyl-CoA(4-) + ADP + phosphate  (intracellular)
   Genes: Desdi_0481

Genes: Desdi_3051, Desdi_3462, Desdi_1621, Desdi_2924, Desdi_1884, Desdi_0078, Desdi_0891, Desdi_3367, Desdi_2064, Desdi_3368, Desdi_1885, Desdi_1905, Desdi_3369, Desdi_1637, Desdi_2071, Desdi_3460, Desdi_2208, Desdi_1936, Desdi_2207, Desdi_2817, Desdi_1802, Desdi_1803, Desdi_1804, Desdi_1805, Desdi_3370, Desdi_0913, Desdi_0024, Desdi_3423, Desdi_0481, Desdi_0676, Desdi_1614, Desdi_1615, Desdi_2517, Desdi_2518